bin_58_operams (gzampieri/coco_paper): Glyoxylate and dicarboxylate metabolism
Organism: an organism or community that the file does not name
3 reactions and 3 genes.
The model file names no subsystems; reactions are grouped by the subsystem or pathway that their identifiers have in BiGG, VMH, KEGG or MetaCyc, so a group may be only a fragment of its pathway.

1. Glycolate oxidase (GLYCTO1), EC 1.1.3.15
   Glycolate + O2 → Glyoxylate + Hydrogen peroxide  (cytosol)
   Genes: bin_58_operams__12_4

2. Glyoxylate oxidase (GLXO1)
   Glyoxylate + H2O + NAD+ → 2 H+ + NADH + Oxalate  (cytosol)
   Genes: bin_58_operams__27_13

3. Serine-glyoxilate aminotransferase (SPT_syn), EC 2.6.1.45
   Glyoxylate + L-Serine ⇌ Glycine + Hydroxypyruvate  (cytosol)
   Genes: bin_58_operams__2_9

Genes: bin_58_operams__27_13, bin_58_operams__12_4, bin_58_operams__2_9